Pyrimidine metabolism in Bacteroides timonensis AP1
Subsystem of 1203465.3 (emmamglass/ProbioticsAndWomensHealth), a genome-scale metabolic model of Bacteroides timonensis AP1. It holds 64 reactions and 54 genes.
The model file names no subsystems; reactions are grouped by the subsystem or pathway that their identifiers have in BiGG, VMH, KEGG or MetaCyc, so a group may be only a fragment of its pathway.
Gene identifiers with a prefix, such as bcel:BcellWH2_03932, appear to be sequence matches in KEGG and can belong to other species.

1. 5'-Nucleotidase (Dcmp), EC 3.1.3.-, 3.1.3.5
   dCMP + H2O => Deoxycytidine + Phosphate  (cytosol)
   Genes: bcel:BcellWH2_03932 or dun:FDZ78_08885 or cio:CEQ15_14820 or mfol:DXT68_04465 or bcel:BcellWH2_03712 or bcel:BcellWH2_02041

2. Deoxycytidine aminohydrolase, EC 3.5.4.14, 3.5.4.5
   H2O + H+ + Deoxycytidine <=> NH3 + Deoxyuridine  (cytosol)
   Genes: bcel:BcellWH2_05149

3. deoxyuridine:orthophosphate 2-deoxy-D-ribosyltransferase, EC 2.4.2.1, 2.4.2.23, 2.4.2.3
   Phosphate + Deoxyuridine <=> Uracil + deoxyribose-1-phosphate  (cytosol)
   Genes: bcel:BcellWH2_04607 or bcel:BcellWH2_01482

4. Uridine:Phosphate Alpha-D-Ribosyltransferase, EC 2.4.2.2, 2.4.2.3
   Phosphate + Uridine <=> Uracil + Ribose 1-phosphate  (cytosol)
   Genes: bcel:BcellWH2_04607

5. UMP diphosphorylase, EC 2.4.2.9
   Uracil + PRPP => PPi + H+ + UMP  (cytosol)
   Genes: bcel:BcellWH2_03196

6. Rxnqt-4150, EC 3.1.3.5
   UMP + H2O => Uridine + Phosphate  (cytosol)
   Genes: bcel:BcellWH2_03932 or dun:FDZ78_08885 or cio:CEQ15_14820 or mfol:DXT68_04465 or bcel:BcellWH2_03712 or bcel:BcellWH2_02041

7. ITP:uridine 5'-phosphotransferase, EC 2.7.1.48
   ITP + Uridine <=> IDP + H+ + UMP  (cytosol)
   Genes: bcel:BcellWH2_03274 or bcel:BcellWH2_01129

8. ITP:cytidine 5'-phosphotransferase, EC 2.7.1.48
   ITP + Cytidine <=> CMP + H+ + IDP  (cytosol)
   Genes: bcel:BcellWH2_03274 or bcel:BcellWH2_01129

9. dUTP:uridine 5'-phosphotransferase, EC 2.7.1.48
   dUTP + Uridine <=> dUDP + H+ + UMP  (cytosol)
   Genes: bcel:BcellWH2_03274 or bcel:BcellWH2_01129

10. dGTP:uridine 5'-phosphotransferase, EC 2.7.1.48
   dGTP + Uridine <=> dGDP + H+ + UMP  (cytosol)
   Genes: bcel:BcellWH2_03274 or bcel:BcellWH2_01129

11. GTP:uridine 5'-phosphotransferase, EC 2.7.1.48
   GTP + Uridine <=> GDP + H+ + UMP  (cytosol)
   Genes: bcel:BcellWH2_03274 or bcel:BcellWH2_01129

12. UTP:uridine 5'-phosphotransferase, EC 2.7.1.48
   UTP + Uridine <=> UDP + H+ + UMP  (cytosol)
   Genes: bcel:BcellWH2_03274 or bcel:BcellWH2_01129

13. dCTP:uridine 5'-phosphotransferase, EC 2.7.1.48
   Uridine + dCTP <=> H+ + UMP + dCDP  (cytosol)
   Genes: bcel:BcellWH2_03274 or bcel:BcellWH2_01129

14. dTTP:uridine 5'-phosphotransferase, EC 2.7.1.48
   Uridine + TTP <=> H+ + UMP + dTDP  (cytosol)
   Genes: bcel:BcellWH2_03274 or bcel:BcellWH2_01129

15. ATP:uridine 5'-phosphotransferase, EC 2.7.1.48
   ATP + Uridine <=> ADP + H+ + UMP  (cytosol)
   Genes: bcel:BcellWH2_03274 or bcel:BcellWH2_01129

16. dATP:uridine 5'-phosphotransferase, EC 2.7.1.48
   dATP + Uridine <=> H+ + UMP + dADP  (cytosol)
   Genes: bcel:BcellWH2_03274 or bcel:BcellWH2_01129

17. Ump Kinase, EC 2.7.4.14, 2.7.4.22, 2.7.4.4
   ATP + H+ + UMP <=> ADP + UDP  (cytosol)
   Genes: bcel:BcellWH2_01537 or bcel:BcellWH2_03830 or eel:EUBELI_01147

18. dATP:cytidine 5'-phosphotransferase, EC 2.7.1.48
   dATP + Cytidine <=> dADP + CMP + H+  (cytosol)
   Genes: bcel:BcellWH2_03274 or bcel:BcellWH2_01129

19. dTTP:cytidine 5'-phosphotransferase, EC 2.7.1.48
   TTP + Cytidine <=> dTDP + CMP + H+  (cytosol)
   Genes: bcel:BcellWH2_03274 or bcel:BcellWH2_01129

20. Dtdp Phosphotransferase, EC 2.7.4.6
   ATP + dTDP <=> ADP + TTP  (cytosol)
   Genes: bcel:BcellWH2_04463

21. ATP:dTMP phosphotransferase, EC 2.7.4.12, 2.7.4.13, 2.7.4.9
   ATP + H+ + dTMP <=> ADP + dTDP  (cytosol)

22. dCTP:cytidine 5'-phosphotransferase, EC 2.7.1.48
   dCTP + Cytidine <=> dCDP + CMP + H+  (cytosol)
   Genes: bcel:BcellWH2_03274 or bcel:BcellWH2_01129

23. 2'-Deoxycytidine diphosphate:oxidized-thioredoxin 2'-oxidoreductase, EC 1.17.4.1
   CDP + trdrd <=> H2O + dCDP + trdox  (cytosol)
   Genes: apr:Apre_1700 or bcel:BcellWH2_01612

24. Dcdp Phosphotransferase, EC 2.7.4.6
   ATP + dCDP <=> ADP + dCTP  (cytosol)
   Genes: bcel:BcellWH2_04463

25. 2'-Deoxyuridine 5'-Triphosphate:Oxydized-Thioredoxin 2'-Oxidoreductase, EC 1.17.4.2
   CTP + trdrd <=> H2O + dCTP + trdox  (cytosol)
   Genes: cfm:BJL90_04050

26. Thioredoxin Reductase (Nadph), EC 1.6.4.5, 1.8.1.9
   trdox + NADPH + H+ <=> trdrd + NADP  (cytosol)
   Genes: myn:MyAD_13165 or riv:Riv7116_3851 or req:REQ_25220 or mmi:MMAR_2277 or mjd:JDM601_2244 or mhas:MHAS_02123 or daf:Desaf_2502 or tfa:BW733_11380 or bcel:BcellWH2_04345

27. 2'-Deoxyuridine 5'-diphosphate:oxidized-thioredoxin, EC 1.17.4.1
   UDP + trdrd <=> H2O + dUDP + trdox  (cytosol)
   Genes: apr:Apre_1700 or bcel:BcellWH2_01612

28. dUTP:cytidine 5'-phosphotransferase, EC 2.7.1.48
   dUTP + Cytidine <=> CMP + H+ + dUDP  (cytosol)
   Genes: bcel:BcellWH2_03274 or bcel:BcellWH2_01129

29. Dudp Phosphotransferase, EC 2.7.4.6
   ATP + dUDP <=> ADP + dUTP  (cytosol)
   Genes: bcel:BcellWH2_04463

30. Dutp Pyrophosphatase, EC 3.6.1.19, 3.6.1.23
   H2O + dUTP => PPi + 2 H+ + dUMP  (cytosol)
   Genes: bun:Bun01g_36390 or bcel:BcellWH2_02334 or bcel:BcellWH2_02799

31. 5'-Nucleotidase (Dump), EC 3.1.3.5
   dUMP + H2O => Deoxyuridine + Phosphate  (cytosol)
   Genes: bcel:BcellWH2_03932 or dun:FDZ78_08885 or cio:CEQ15_14820 or mfol:DXT68_04465 or bcel:BcellWH2_03712 or bcel:BcellWH2_02041

32. ATP:deoxyuridine 5'-phosphotransferase, EC 2.7.1.21
   ATP + Deoxyuridine <=> ADP + H+ + dUMP  (cytosol)
   Genes: bcel:BcellWH2_03708

33. Dcmp Aminohydrolase, EC 3.5.4.12
   H2O + H+ + dCMP <=> NH3 + dUMP  (cytosol)
   Genes: bcel:BcellWH2_04204

34. 5,10-Methylenetetrahydrofolate:dUMP C-methyltransferase, EC 2.1.1.45
   5-10-Methylenetetrahydrofolate + dUMP => dTMP + Dihydrofolate  (cytosol)
   Genes: bcel:BcellWH2_01522

35. 5'-nucleotidase (dTMP), EC 3.1.3.35, 3.1.3.5
   dTMP + H2O => Thymidine + Phosphate  (cytosol)
   Genes: bcel:BcellWH2_03932 or dun:FDZ78_08885 or cio:CEQ15_14820 or mfol:DXT68_04465 or bcel:BcellWH2_03712 or bcel:BcellWH2_02041

36. ATP:thymidine 5'-phosphotransferase, EC 2.7.1.21
   Thymidine + ATP <=> dTMP + ADP + H+  (cytosol)
   Genes: bcel:BcellWH2_03708

37. 2'-Deoxyuridine 5'-Triphosphate:Oxydized-Thioredoxin 2'-Oxidoreductase, EC 1.17.4.2
   UTP + trdrd <=> H2O + dUTP + trdox  (cytosol)
   Genes: cfm:BJL90_04050

38. Cytidylate Kinase, EC 2.7.4.14, 2.7.4.25
   ATP + H+ + dCMP <=> ADP + dCDP  (cytosol)
   Genes: bcel:BcellWH2_01537 or eel:EUBELI_01147

39. dGTP:cytidine 5'-phosphotransferase, EC 2.7.1.48
   dGTP + Cytidine <=> CMP + H+ + dGDP  (cytosol)
   Genes: bcel:BcellWH2_03274 or bcel:BcellWH2_01129

40. Cytidine Deaminase, EC 3.5.4.5
   H2O + H+ + Cytidine <=> NH3 + Uridine  (cytosol)
   Genes: bcel:BcellWH2_05149

41. Cytidine-5'-Monophosphate Phosphohydrolase, EC 3.1.3.5, 3.1.3.91
   CMP + H2O => Cytidine + Phosphate  (cytosol)
   Genes: bcel:BcellWH2_03932 or dun:FDZ78_08885 or cio:CEQ15_14820 or mfol:DXT68_04465 or bcel:BcellWH2_03712 or bcel:BcellWH2_02041

42. UTP:cytidine 5'-phosphotransferase, EC 2.7.1.48
   UTP + Cytidine <=> UDP + CMP + H+  (cytosol)
   Genes: bcel:BcellWH2_03274 or bcel:BcellWH2_01129

43. ATP:cytidine 5'-phosphotransferase, EC 2.7.1.-, 2.7.1.213, 2.7.1.48
   ATP + Cytidine <=> ADP + CMP + H+  (cytosol)
   Genes: bcel:BcellWH2_03274 or bcel:BcellWH2_01129

44. GTP:cytidine 5'-phosphotransferase, EC 2.7.1.-, 2.7.1.48
   GTP + Cytidine <=> GDP + CMP + H+  (cytosol)
   Genes: bcel:BcellWH2_03274 or bcel:BcellWH2_01129

45. Cytidine-5'-Monophosphate Phosphoribohydrolase, EC 3.2.2.10
   H2O + CMP <=> Cytosine + alpha-D-Ribose 5-phosphate  (cytosol)
   Genes: mve:X875_5280

46. Cytosine aminohydrolase, EC 3.5.4.1
   H2O + H+ + Cytosine => NH3 + Uracil  (cytosol)
   Genes: loki:Lokiarch_40350

47. CARBPSYN-RXN, EC 6.3.5.5
   H2O + 2 ATP + L-Glutamine + H2CO3 => Carbamoylphosphate + 2 ADP + Phosphate + L-Glutamate + 2 H+  (cytosol)
   Genes: haxi:HAALTHF_04080n or bxy:BXY_01200 or ctc:CTC_01706 or bcel:BcellWH2_01885 or cbt:CLH_0790 or bcel:BcellWH2_05275

48. ASPCARBTRANS-RXN, EC 2.1.3.2
   L-Aspartate + Carbamoylphosphate => N-Carbamoyl-L-aspartate + Phosphate + H+  (cytosol)
   Genes: bcel:BcellWH2_00057 or bcel:BcellWH2_00056

49. Dihydroorotase, EC 3.5.2.3
   H+ + N-Carbamoyl-L-aspartate <=> H2O + S-Dihydroorotate  (cytosol)
   Genes: bcel:BcellWH2_01028

50. Dihydroorotate Dehydrogenase (Ambiguous), EC 1.3.3.1, 1.3.98.1
   S-Dihydroorotate + O2 => Orotate + H2O2  (cytosol)
   Genes: bcel:BcellWH2_05077 or ldb:Ldb1530

51. OPRT, EC 2.4.2.10
   Orotidylic acid + PPi + H+ <=> PRPP + Orotate  (cytosol)
   Genes: bcel:BcellWH2_02144 or bmq:BMQ_4248

52. (S)-Dihydroorotate:Nad+ Oxidoreductase, EC 1.3.1.14, 1.3.3.2
   NAD + S-Dihydroorotate <=> NADH + H+ + Orotate  (cytosol)
   Genes: tsu:Tresu_2513

53. ATP:UDP phosphotransferase, EC 2.7.4.6
   ATP + UDP <=> ADP + UTP  (cytosol)
   Genes: bcel:BcellWH2_04463

54. CTP synthase, EC 6.3.4.2
   H2O + ATP + L-Glutamine + UTP => ADP + Phosphate + L-Glutamate + CTP + 2 H+  (cytosol)
   Genes: hhm:BN341_18130 or bcel:BcellWH2_00565

55. ATP:CDP phosphotransferase, EC 2.7.4.6
   ATP + CDP <=> ADP + CTP  (cytosol)
   Genes: bcel:BcellWH2_04463

56. Utp:Ammonia Ligase (Adp-Forming), EC 6.3.4.2
   ATP + NH3 + UTP => ADP + Phosphate + CTP + 2 H+  (cytosol)
   Genes: hhm:BN341_18130 or bcel:BcellWH2_00565

57. Atp:2'-Deoxy-5-Hydroxymethylcytidine-5'-Diphosphate Phosphotransferase, EC 2.7.4.6
   2'-Deoxy-5-hydroxymethylcytidine-5'-diphosphate + ATP <=> 2'-Deoxy-5-hydroxymethylcytidine-5'-triphosphate + ADP  (cytosol)
   Genes: bcel:BcellWH2_04463

58. Cytidylate Kinase, EC 2.7.4.14, 2.7.4.25
   ATP + CMP + H+ <=> ADP + CDP  (cytosol)
   Genes: bcel:BcellWH2_01537 or eel:EUBELI_01147

59. 5-Methylcytosine aminohydrolase, EC 3.5.4.1
   5-Methylcytosine + H2O + H+ <=> Thymine + NH3  (cytosol)
   Genes: loki:Lokiarch_40350

60. 2',3'-Cyclic UMP 3'-nucleotidohydrolase, EC 3.1.4.16
   2',3'-Cyclic UMP + H2O <=> 3'-UMP + H+  (cytosol)
   Genes: bcel:BcellWH2_00693

61. 3'-nucleotidase (3'-UMP), EC 3.1.3.6
   H2O + 3'-UMP => Phosphate + Uridine  (cytosol)
   Genes: bcel:BcellWH2_00693

62. 2',3'-Cyclic CMP 3'-nucleotidohydrolase, EC 3.1.4.16
   2',3'-Cyclic CMP + H2O <=> 3'-CMP + H+  (cytosol)
   Genes: bcel:BcellWH2_00693

63. 3'-nucleotidase (3'-cMP), EC 3.1.3.6
   H2O + 3'-CMP => Phosphate + Cytidine  (cytosol)
   Genes: bcel:BcellWH2_00693

64. ODCase, EC 4.1.1.23
   H+ + Orotidylic acid => CO2 + UMP  (cytosol)
   Genes: bcel:BcellWH2_04119